anaerobic energy metabolism (invertebrates, cytosol) in an organism or community that the file does not name
Subsystem of output_orthofinder_from_CFT073 (PaulineGHG/aucomana), a genome-scale metabolic model of an organism or community that the file does not name. It holds 4 reactions and 7 genes.

reaction | equation | compartment | EC | gene rule | PMID
ALARACECAT-RXN: Alanine racemase, catabolic | L-alanine ⇌ D-alanine | cytosol | - | (EC042_1239) or (EC042_4421) | -
ASPAMINOTRANS-RXN: Aspartate aminotransferase | L-aspartate + 2-oxoglutarate ⇌ oxaloacetate + L-glutamate | cytosol | - | EC042_1019 | -
MALATE-DEH-RXN: NAD-dependent malic enzyme | (S)-malate + NAD+ ⇌ oxaloacetate + NADH + H+ | cytosol | - | (EC042_3521) or (EC042_1612) | -
PEPDEPHOS-RXN: Pyruvate kinase I | H+ + phosphoenolpyruvate + ADP → pyruvate + ATP | cytosol | - | (EC042_1843) or (EC042_2021) | -